Path2Models BMID000000142684: Glycerophospholipid metabolism
Organism: Desulfosporosinus acidiphilus (strain DSM 22704 / JCM 16185 / SJ4)
18 reactions and 17 genes.
The model assigns no subsystems; reactions are grouped by the KEGG pathway of their KEGG reaction, so a group may be only a fragment of its pathway. Arrows are two-way because the pipeline did not curate directions.

1. CDP-diacylglycerol:L-serine 3-phosphatidyltransferase (MNXR58187_i), EC 2.7.8.8
   H(+) + CMP + 3-sn-phosphatidyl-L-serine ⇌ a CDP-diacylglycerol + L-serine  (intracellular)
   Genes: Desaci_3123

2. CTP:phosphatidate cytidyltransferase (MNXR5890_i), EC 2.7.7.41
   H(+) + diphosphate(3-) + a CDP-diacylglycerol ⇌ H(+) + a 1,2-diacylglycerol-3-phosphate + CTP(3-)  (intracellular)
   Genes: Desaci_3554

3. acyl-CoA:1-acyl-sn-glycerol-3-phosphate 2-O-acyltransferase (MNXR7806_i), EC 2.3.1.51
   a 1,2-diacylglycerol-3-phosphate + CoA ⇌ 1-acyl-sn-glycerol 3-phosphate + acyl-CoA  (intracellular)
   Genes: Desaci_1722 or Desaci_1820

4. acyl-CoA:sn-glycerol-3-phosphate 1-O-acyltransferase (MNXR6027_i), EC 2.3.1.15
   CoA + 1-acyl-sn-glycerol 3-phosphate ⇌ acyl-CoA + sn-glycerol 3-phosphate(2-)  (intracellular)
   Genes: Desaci_1826 or Desaci_3659

5. Phosphatidylglycerol cholinephosphohydrolase (MNXR59313_i), EC 3.1.4.3
   H2O + sn-glycerol 3-phosphate(2-) ⇌ H(+) + 1,2-diacyl-sn-glycerol + sn-glycerol 3-phosphate(2-)  (intracellular)
   Genes: Desaci_1710 or Desaci_4172

6. ATP:1,2-diacylglycerol 3-phosphotransferase (MNXR1417_i), EC 2.7.1.107
   H(+) + a 1,2-diacylglycerol-3-phosphate + ADP ⇌ ATP + 1,2-diacyl-sn-glycerol  (intracellular)
   Genes: Desaci_3999

7. Phosphatidylcholine cholinephosphohydrolase (MNXR26277_i), EC 3.1.4.3
   H(+) + choline phosphate + 1,2-diacyl-sn-glycerol ⇌ a 1,2-diacyl-sn-glycero-3-phosphocholine + H2O  (intracellular)
   Genes: Desaci_1710 or Desaci_4172

8. Phosphatidylethanolamine ethanolaminephosphohydrolase (MNXR56065_i), EC 3.1.4.3
   H2O + sn-glycero-3-phosphoethanolamine zwitterion ⇌ phosphoethanolamine + 1,2-diacyl-sn-glycerol  (intracellular)
   Genes: Desaci_1710 or Desaci_4172

9. 1,2-diacyl-sn-glycerol 3-phosphate phosphohydrolase (MNXR4097_i), EC 3.1.3.4, 3.1.3.81
   1,2-diacyl-sn-glycerol + phosphate ⇌ a 1,2-diacylglycerol-3-phosphate + H2O  (intracellular)
   Genes: Desaci_3999

10. CTP:1,2-diacyl-sn-glycerol 3-phosphotransferase (MNXR61271_i), EC 2.7.1.174
   H(+) + a 1,2-diacylglycerol-3-phosphate + CDP ⇌ 1,2-diacyl-sn-glycerol + CTP(3-)  (intracellular)
   Genes: Desaci_3999

11. sn-Glycerol-3-phosphate:NAD+ 2-oxidoreductase (MNXR2438_i), EC 1.1.1.261, 1.1.1.8, 1.1.1.94
   H(+) + NADH(2-) + glycerone phosphate ⇌ sn-glycerol 3-phosphate(2-) + NAD(+)  (intracellular)
   Genes: Desaci_1827

12. sn-Glycerol-3-phosphate:NADP+ 2-oxidoreductase (MNXR2439_i), EC 1.1.1.261, 1.1.1.94
   H(+) + NADPH + glycerone phosphate ⇌ NADP(+) + sn-glycerol 3-phosphate(2-)  (intracellular)
   Genes: Desaci_1827

13. sn-Glycerol-3-phosphate:(acceptor) 2-oxidoreductase (MNXR55514_i), EC 1.1.5.3, 1.1.99.5
   H(+) + sn-glycerol 3-phosphate(2-) + FAD ⇌ H(+) + FADH2 + glycerone phosphate  (intracellular)
   Genes: Desaci_4576 or Desaci_4577 or Desaci_4578

14. CDP-diacylglycerol:sn-glycerol-3-phosphate 3-phosphatidyltransferase (MNXR1099_i), EC 2.7.8.5
   H(+) + CMP + 3-(3-sn-phosphatidyl)-sn-glycerol 1-phosphate ⇌ a CDP-diacylglycerol + sn-glycerol 3-phosphate(2-)  (intracellular)
   Genes: Desaci_3217

15. CDP-diacylglycerol:phosphatidylglycerol 3-phosphatidyltransferase (MNXR59314_i), EC 2.7.8.-, 2.7.8.5
   H(+) + CMP + a cardiolipin ⇌ a CDP-diacylglycerol + sn-glycerol 3-phosphate(2-)  (intracellular)
   Genes: Desaci_2295 or Desaci_2636

16. R07390 (MNXR56282_i), EC 2.7.8.-
   alditol + a cardiolipin ⇌ 2 sn-glycerol 3-phosphate(2-)  (intracellular)
   Genes: Desaci_2295 or Desaci_2636

17. L-1-phosphatidylethanolamine:L-serine phosphatidyltransferase (MNXR57369_i), EC 2.7.8.29
   ethanolamine + 3-sn-phosphatidyl-L-serine ⇌ sn-glycero-3-phosphoethanolamine zwitterion + L-serine  (intracellular)
   Genes: Desaci_1688

18. Phsophatidyl-L-serine carboxy-lyase (MNXR56304_i), EC 4.1.1.65
   H(+) + 3-sn-phosphatidyl-L-serine ⇌ CO(2) + sn-glycero-3-phosphoethanolamine zwitterion  (intracellular)
   Genes: Desaci_1688